Drug metabolism in Escherichia coli 96 0427 (part 1 of 2)
Subsystem of AGORA2 Escherichia coli 96 0427, a genome-scale metabolic model of Escherichia coli 96 0427, version 2.01. It holds 184 reactions and 5 genes.

1. 1-hydroxy S-ibuprofen beta-glucuronidase
   1-hydroxy S-ibuprofen-glucuronide + Water -> 1-hydroxy S-ibuprofen + D-glucuronate + proton  (cytosol)
   Genes: 1005411.3.2208_56.peg or 1005411.3.2209_56.peg

2. 1-OH-midazolam-glucuronide beta-glucuronidase
   1-OH-midazolam-glucuronide + Water -> 1-OH-midazolam + D-glucuronate  (cytosol)
   Genes: 1005411.3.2208_56.peg or 1005411.3.2209_56.peg

3. 2-hydroxy-atorvastatin-acyl-glucuronide beta-glucuronidase
   2-hydroxy-atorvastatin-acyl-glucuronide + Water -> 2-hydroxy-atorvastatin-acid / ortho-hydroxy-atorvastatin acid + D-glucuronate + proton  (cytosol)
   Genes: 1005411.3.2208_56.peg or 1005411.3.2209_56.peg

4. 2-hydroxy-atorvastatin-lactone-glucuronide beta-glucuronidase
   2-hydroxy-atorvastatin-lactone-glucuronide + Water -> 2-hydroxy-atorvastatin-lactone / ortho-hydroxy-atorvastatin lactone + D-glucuronate  (cytosol)
   Genes: 1005411.3.2208_56.peg or 1005411.3.2209_56.peg

5. 2-hydroxy-S-ibuprofen beta-glucuronidase
   2-hydroxy S-ibuprofen-glucuronide + Water -> 2-hydroxy-S-ibuprofen + D-glucuronate + proton  (cytosol)
   Genes: 1005411.3.2208_56.peg or 1005411.3.2209_56.peg

6. 2-Hydroxy Carbamazepine Glucuronide beta-glucuronidase
   2-Hydroxy Carbamazepine Glucuronide + Water -> 2-Hydroxycarbamazepine + D-glucuronate  (cytosol)
   Genes: 1005411.3.2208_56.peg or 1005411.3.2209_56.peg

7. 2-Hydroxymetronidazole Glucuronide beta-glucuronidase
   2-Hydroxymetronidazole Glucuronide + Water -> 2-Hydroxymetronidazole + D-glucuronate  (cytosol)
   Genes: 1005411.3.2208_56.peg or 1005411.3.2209_56.peg

8. 3-hydroxy S-ibuprofen beta-glucuronidase
   3-hydroxy S-ibuprofen-glucuronide + Water -> 3-hydroxy S-ibuprofen + D-glucuronate + proton  (cytosol)
   Genes: 1005411.3.2208_56.peg or 1005411.3.2209_56.peg

9. 3-Hydroxy Carbamazepine Glucuronide beta-glucuronidase
   3-Hydroxy Carbamazepine Glucuronide + Water -> 3-Hydroxycarbamazepine + D-glucuronate  (cytosol)
   Genes: 1005411.3.2208_56.peg or 1005411.3.2209_56.peg

10. 3-Hydroxydesloratadine Glucuronide beta-glucuronidase
   3-Hydroxydesloratadine Glucuronide + Water -> 3-Hydroxydesloratadine + D-glucuronate  (cytosol)
   Genes: 1005411.3.2208_56.peg or 1005411.3.2209_56.peg

11. 3-Hydroxy N-Desethylamiodarone Glucuronide (3-Hydroxy_MDEA_Glc) (M15) beta-glucuronidase
   3-Hydroxy N-Desethylamiodarone Glucuronide (3-Hydroxy_MDEA_Glc) (M15) + Water -> 3-Hydroxy N-Desethylamiodarone (3-Hydroxy_MDEA) (M8) + D-glucuronate  (cytosol)
   Genes: 1005411.3.2208_56.peg or 1005411.3.2209_56.peg

12. 3-Hydroxymorphinan O-Glucuronide beta-glucuronidase
   3-Hydroxymorphinan O-Glucuronide + Water -> 3-Hydroxymorphinan + D-glucuronate  (cytosol)
   Genes: 1005411.3.2208_56.peg or 1005411.3.2209_56.peg

13. 4-Dehydroxytempol 1-O-Glucuronide beta-glucuronidase
   4-Dehydroxytempol 1-O-Glucuronide + Water -> 4-Dehydroxytempol + D-glucuronate + proton  (cytosol)
   Genes: 1005411.3.2208_56.peg or 1005411.3.2209_56.peg

14. 4-OH-midazolam-glucuronide beta-glucuronidase
   4-OH-midazolam-glucuronide + Water -> 4-OH-midazolam + D-glucuronate  (cytosol)
   Genes: 1005411.3.2208_56.peg or 1005411.3.2209_56.peg

15. 4-Hydroxydiclofenac Glucuronide beta-glucuronidase
   4-Hydroxydiclofenac Glucuronide + Water -> 4-Hydroxydiclofenac + D-glucuronate + proton  (cytosol)
   Genes: 1005411.3.2208_56.peg or 1005411.3.2209_56.peg

16. 4-Hydroxybenzyl Ketoprofen Glucuronide beta-glucuronidase
   4-Hydroxybenzyl Ketoprofen Glucuronide + Water -> 4-Hydroxybenzyl Ketoprofen + D-glucuronate + proton  (cytosol)
   Genes: 1005411.3.2208_56.peg or 1005411.3.2209_56.peg

17. 4-Hydroxy Levamisole Glucuronide beta-glucuronidase
   4-Hydroxy Levamisole Glucuronide + Water -> 4-Hydroxy Levamisole (M1) + D-glucuronate  (cytosol)
   Genes: 1005411.3.2208_56.peg or 1005411.3.2209_56.peg

18. 4-Hydroxymethamphetamine Glucuronide beta-glucuronidase
   4-Hydroxymethamphetamine Glucuronide + Water -> 4-Hydroxymethamphetamine + D-glucuronate + proton  (cytosol)
   Genes: 1005411.3.2208_56.peg or 1005411.3.2209_56.peg

19. 4-Hydroxypropranolol Glucuronide beta-glucuronidase
   4-Hydroxypropranolol Glucuronide + Water -> 4-Hydroxypropanolol + D-glucuronate  (cytosol)
   Genes: 1005411.3.2208_56.peg or 1005411.3.2209_56.peg

20. 4-Hydroxy Triazolam Glucuronide beta-glucuronidase
   4-Hydroxy Triazolam Glucuronide + Water -> 4-Hydroxytriazolam + D-glucuronate  (cytosol)
   Genes: 1005411.3.2208_56.peg or 1005411.3.2209_56.peg

21. 4-Hydroxyvoriconazole Glucuronide beta-glucuronidase
   4-Hydroxyvoriconazole Glucuronide + Water -> 4-Hydroxyvoriconazole + D-glucuronate + proton  (cytosol)
   Genes: 1005411.3.2208_56.peg or 1005411.3.2209_56.peg

22. 5-hydroxy-fluvastatin-glucuronide beta-glucuronidase
   5-hydroxy-fluvastatin-glucuronide + Water -> 5-hydroxy-fluvastatin + D-glucuronate  (cytosol)
   Genes: 1005411.3.2208_56.peg or 1005411.3.2209_56.peg

23. 5-Hydroxy-Sulfapyridine-O-Glucuronide beta-glucuronidase
   5-Hydroxy-Sulfapyridine-O-Glucuronide + Water -> 5-Hydroxy-Sulfapyridine + D-glucuronate + proton  (cytosol)
   Genes: 1005411.3.2208_56.peg or 1005411.3.2209_56.peg

24. 6-beta-OH-gliclazide-glucuronide beta-glucuronidase
   6-beta-OH-gliclazide-glucuronide + Water -> 6-beta-OH-gliclazide + D-glucuronate  (cytosol)
   Genes: 1005411.3.2208_56.peg or 1005411.3.2209_56.peg

25. 6-hydroxy-fluvastatin-glucuronide beta-glucuronidase
   6-hydroxy-fluvastatin-glucuronide + Water -> 6-hydroxy-fluvastatin + D-glucuronate  (cytosol)
   Genes: 1005411.3.2208_56.peg or 1005411.3.2209_56.peg

26. 7-beta-OH-gliclazide beta-glucuronidase
   7-beta-OH-gliclazide-glucuronide + Water -> 7-beta-OH-gliclazide + D-glucuronate  (cytosol)
   Genes: 1005411.3.2208_56.peg or 1005411.3.2209_56.peg

27. 7-hydroxy-Efavirenz Glucuronide beta-glucuronidase
   7-hydroxy-Efavirenz Glucuronide + Water -> 7-hydroxy-Efavirenz + D-glucuronate + proton  (cytosol)
   Genes: 1005411.3.2208_56.peg or 1005411.3.2209_56.peg

28. 8 14-Dihydroxyefavirenz Glucuronide beta-glucuronidase
   8,14-Dihydroxyefavirenz Glucuronide + Water -> 8,14-Dihydroxyefavirenz + D-glucuronate + proton  (cytosol)
   Genes: 1005411.3.2208_56.peg or 1005411.3.2209_56.peg

29. 8-hydroxy-Efavirenz Glucuronide beta-glucuronidase
   8-hydroxy-Efavirenz Glucuronide + Water -> 8-hydroxy-Efavirenz + D-glucuronate + proton  (cytosol)
   Genes: 1005411.3.2208_56.peg or 1005411.3.2209_56.peg

30. 5-aminosalicylic acid acetylation
   5-Aminosalicylic Acid (Mesalamine) + Acetyl-CoA -> N-Acetyl-5-Aminosalicylic Acid + Coenzyme A  (cytosol)
   Genes: 1005411.3.2021_48.peg or 1005411.3.2022_48.peg

31. Acetaminophen glucuronide beta-glucuronidase
   Acetaminophen glucuronide + Water -> acetaminophen/ paracetamol + D-glucuronate  (cytosol)
   Genes: 1005411.3.2208_56.peg or 1005411.3.2209_56.peg

32. Acetaminophen Glucuronide beta-glucuronidase
   Acetaminophen Glucuronide + Water -> acetaminophen/ paracetamol + D-glucuronate  (cytosol)
   Genes: 1005411.3.2208_56.peg or 1005411.3.2209_56.peg

33. Acetyl 4-Aminobenzoylglycine Glucuronide beta-glucuronidase
   Acetyl 4-Aminobenzoylglycine Glucuronide + Water -> Acetyl 4-Aminobenzoylglycine + D-glucuronate  (cytosol)
   Genes: 1005411.3.2208_56.peg or 1005411.3.2209_56.peg

34. Glycerone Phosphate Phosphohydrolase (Fostamatinib), periplasmatic
   O2 [periplasm] + R788 (Fostamatinib) [periplasm] -> Carbon dioxide [periplasm] + proton [cytosol] + hydrogenphosphate [cytosol] + R406 [periplasm]

35. 4-Hydroxyalprazolam Glucuronide beta-glucuronidase
   4-Hydroxyalprazolam Glucuronide + Water -> 4-Hydroxyalprazolam + D-glucuronate  (cytosol)
   Genes: 1005411.3.2208_56.peg or 1005411.3.2209_56.peg

36. Alpha-Hydroxyalprazolam Glucuronide beta-glucuronidase
   Alpha-Hydroxyalprazolam Glucuronide + Water -> Alpha-Hydroxyalprazolam + D-glucuronate  (cytosol)
   Genes: 1005411.3.2208_56.peg or 1005411.3.2209_56.peg

37. Desmethylalfentanil Glucuronide (AM14 Glucuronide) beta-glucuronidase
   Desmethylalfentanil Glucuronide (AM14 Glucuronide) + Water -> Desmethylalfentanil (AM14) + D-glucuronate + proton  (cytosol)
   Genes: 1005411.3.2208_56.peg or 1005411.3.2209_56.peg

38. AM1c-glucuronide (cyclosporine) beta-glucuronidase
   AM1c-glucuronide (cyclosporine) + Water -> AM1c (cyclosporine) + D-glucuronate  (cytosol)
   Genes: 1005411.3.2208_56.peg or 1005411.3.2209_56.peg

39. N-(4-Hydroxyphenyl)Propanamide Glucuronide (AM5 Glucuronide) beta-glucuronidase
   N-(4-Hydroxyphenyl)Propanamide Glucuronide (AM5 Glucuronide) + Water -> N-(4-Hydroxyphenyl)Propanamide (AM5) + D-glucuronate + proton  (cytosol)
   Genes: 1005411.3.2208_56.peg or 1005411.3.2209_56.peg

40. Desmethylnoralfentanil Glucuronide (AM6 Glucuronide) beta-glucuronidase
   Desmethylnoralfentanil Glucuronide (AM6 Glucuronide) + Water -> Desmethylnoralfentanil (AM6) + D-glucuronate + proton  (cytosol)
   Genes: 1005411.3.2208_56.peg or 1005411.3.2209_56.peg

41. Carboxylamiodarone Glucuronide (M19) beta-glucuronidase
   Carboxylamiodarone Glucuronide (M19) + Water -> Carboxylamiodarone (M12) + D-glucuronate + proton  (cytosol)
   Genes: 1005411.3.2208_56.peg or 1005411.3.2209_56.peg

42. Amiodarone Glucuronide (M16) beta-glucuronidase
   Amiodarone Glucuronide (M16) + Water -> Amiodarone + D-glucuronate + proton  (cytosol)
   Genes: 1005411.3.2208_56.peg or 1005411.3.2209_56.peg

43. Amantadine M6 Glucuronide beta-glucuronidase
   Amantadine M6 Glucuronide + Water -> Oxidation Product Of M3 M6 + D-glucuronate  (cytosol)
   Genes: 1005411.3.2208_56.peg or 1005411.3.2209_56.peg

44. 4-Aminobenzoylglycine Glucuronide beta-glucuronidase
   4-Aminobenzoylglycine Glucuronide + Water -> 4-Aminobenzoylglycine + D-glucuronate  (cytosol)
   Genes: 1005411.3.2208_56.peg or 1005411.3.2209_56.peg

45. atorvastatin-acyl-glucuronide / G2 beta-glucuronidase
   atorvastatin-acyl-glucuronide / G2 -> atorvastatin-lactone + D-glucuronate  (cytosol)
   Genes: 1005411.3.2208_56.peg or 1005411.3.2209_56.peg

46. atorvastatin-ether-glucuronide -G1 beta-glucuronidase
   atorvastatin-ether-glucuronide -G1 + 2 Water -> atorvastatin-acid + 2 D-glucuronate  (cytosol)
   Genes: 1005411.3.2208_56.peg or 1005411.3.2209_56.peg

47. atorvastatin-lactone-ether-glucuronide / G3 beta-glucuronidase
   atorvastatin-lactone-ether-glucuronide / G3 + Water -> atorvastatin-lactone + D-glucuronate  (cytosol)
   Genes: 1005411.3.2208_56.peg or 1005411.3.2209_56.peg

48. Bis-(P-Hydroxy-Phenyl)-Pyridyl-2-Methane Glucuronide beta-glucuronidase
   Bis-(P-Hydroxy-Phenyl)-Pyridyl-2-Methane Glucuronide + Water -> (Bis-(P-Hydroxyphenyl)-Pyridyl-2-Methane + D-glucuronate + proton  (cytosol)
   Genes: 1005411.3.2208_56.peg or 1005411.3.2209_56.peg

49. BILR M10 beta-glucuronidase
   BILR M10 + Water -> BILR 355 + D-glucuronate + proton  (cytosol)
   Genes: 1005411.3.2208_56.peg or 1005411.3.2209_56.peg

50. BILR M12 beta-glucuronidase
   BILR M12 + Water -> BILR M7 + D-glucuronate + proton  (cytosol)
   Genes: 1005411.3.2208_56.peg or 1005411.3.2209_56.peg

51. BILR M15 beta-glucuronidase
   BILR M15 + Water -> BILR M14 + D-glucuronate + proton  (cytosol)
   Genes: 1005411.3.2208_56.peg or 1005411.3.2209_56.peg

52. BILR M16 beta-glucuronidase
   BILR M16 + Water -> BILR 355 + D-glucuronate + proton  (cytosol)
   Genes: 1005411.3.2208_56.peg or 1005411.3.2209_56.peg

53. Bosentan Glucuronide beta-glucuronidase
   Bosentan Glucuronide + Water -> Bosentan + D-glucuronate + proton  (cytosol)
   Genes: 1005411.3.2208_56.peg or 1005411.3.2209_56.peg

54. Benzoic Acid Glucuronide beta-glucuronidase
   Benzoic Acid Glucuronide + Water -> benzoate + D-glucuronate + proton  (cytosol)
   Genes: 1005411.3.2208_56.peg or 1005411.3.2209_56.peg

55. Chloramphenicol Microbiota nitroreduction, periplasmatic
   Chloramphenicol [periplasm] + proton [cytosol] + Nicotinamide adenine dinucleotide phosphate - reduced [cytosol] <-> Water [cytosol] + Nicotinamide adenine dinucleotide phosphate [cytosol] + Nitrosochloramphenicol [periplasm]

56. S-carboxy ibuprofen beta-glucuronidase
   S-carboxy ibuprofen glucuronide + Water -> S-carboxy ibuprofen + D-glucuronate + proton  (cytosol)
   Genes: 1005411.3.2208_56.peg or 1005411.3.2209_56.peg

57. Carbamazepine Glucuronide beta-glucuronidase
   Carbamazepine Glucuronide + Water -> Carbamazepine + D-glucuronate  (cytosol)
   Genes: 1005411.3.2208_56.peg or 1005411.3.2209_56.peg

58. Cytochrome Cbb3 oxidase (Ubiquinol), periplasmatic
   4 proton [cytosol] + 0.5 O2 [cytosol] + Ubiquinol-8 [cytosol] -> Water [cytosol] + 4 proton [periplasm] + Ubiquinone-8 [cytosol]

59. CD6168 Glucuronide beta-glucuronidase
   CD6168 Glucuronide + Water -> CD6168 + D-glucuronate + 2 proton  (cytosol)
   Genes: 1005411.3.2208_56.peg or 1005411.3.2209_56.peg

60. Chloramphenicol 3-Glucuronide beta-glucuronidase
   Chloramphenicol 3-Glucuronide + Water -> Chloramphenicol + D-glucuronate  (cytosol)
   Genes: 1005411.3.2208_56.peg or 1005411.3.2209_56.peg

61. Carboxycelecoxib Glucuronide beta-glucuronidase
   Carboxycelecoxib Glucuronide + Water -> Carboxycelecoxib + D-glucuronate + proton  (cytosol)
   Genes: 1005411.3.2208_56.peg or 1005411.3.2209_56.peg

62. Celecoxib Glucuronide beta-glucuronidase
   Celecoxib Glucuronide + Water -> Celecoxib + D-glucuronate  (cytosol)
   Genes: 1005411.3.2208_56.peg or 1005411.3.2209_56.peg

63. Clopidogrel Acyl-Beta-D-Glucuronide beta-glucuronidase
   Clopidogrel Acyl-Beta-D-Glucuronide + Water -> Clopidogrel Carboxylic Acid + D-glucuronate  (cytosol)
   Genes: 1005411.3.2208_56.peg or 1005411.3.2209_56.peg

64. cerivastatin-M1-glucuronide beta-glucuronidase
   cerivastatin-M1-glucuronide + Water -> cerivastatin-M1 + D-glucuronate  (cytosol)
   Genes: 1005411.3.2208_56.peg or 1005411.3.2209_56.peg

65. cerivastatin-M23-glucuronide beta-glucuronidase
   cerivastatin-M23-glucuronide + Water -> cerivastatin-M23 + D-glucuronate  (cytosol)
   Genes: 1005411.3.2208_56.peg or 1005411.3.2209_56.peg

66. Clonazepam Microbiota nitroreduction, periplasmatic
   Clonazepam [periplasm] + 3 proton [cytosol] + 3 Nicotinamide adenine dinucleotide phosphate - reduced [cytosol] <-> 7-Aminoclonazepam [periplasm] + 2 Water [cytosol] + 3 Nicotinamide adenine dinucleotide phosphate [cytosol]

67. Deaminated Amiodarone Glucuronide (M14) beta-glucuronidase
   Deaminated Amiodarone Glucuronide (M14) + Water -> Deaminated Amiodarone (M5) + D-glucuronate  (cytosol)
   Genes: 1005411.3.2208_56.peg or 1005411.3.2209_56.peg

68. Diclofenac Acyl Glucuronide beta-glucuronidase
   Diclofenac Acyl Glucuronide + Water -> Diclofenac + D-glucuronate + proton  (cytosol)
   Genes: 1005411.3.2208_56.peg or 1005411.3.2209_56.peg

69. Di-N-Desethylamiodarone Glucuronide Conjugate (DDEA_Glc) beta-glucuronidase
   Di-N-Desethylamiodarone Glucuronide Conjugate (DDEA_Glc) + Water -> Di-N-Desethylamiodarone (DDEA) + D-glucuronate  (cytosol)
   Genes: 1005411.3.2208_56.peg or 1005411.3.2209_56.peg

70. Desmethylastemozole Glucuronide beta-glucuronidase
   Desmethylastemozole Glucuronide + Water -> Desmethylastemizole + D-glucuronate  (cytosol)
   Genes: 1005411.3.2208_56.peg or 1005411.3.2209_56.peg

71. Digoxin 16-Glucuronide beta-glucuronidase
   Digoxin 16-Glucuronide + Water -> Digoxin + D-glucuronate + proton  (cytosol)
   Genes: 1005411.3.2208_56.peg or 1005411.3.2209_56.peg

72. Deleobuvir Glucuronide beta-glucuronidase
   Deleobuvir Glucuronide + Water -> Deleobuvir + D-glucuronate + 2 proton  (cytosol)
   Genes: 1005411.3.2208_56.peg or 1005411.3.2209_56.peg

73. Donepezil Metabolite M11 beta-glucuronidase
   Donepezil Metabolite M11 + Water -> 6-O-Desmethyldonepezil + D-glucuronate  (cytosol)
   Genes: 1005411.3.2208_56.peg or 1005411.3.2209_56.peg

74. Donepezil Metabolite M12 beta-glucuronidase
   Donepezil Metabolite M12 + Water -> 5-O-Desmethyl Donepezil + D-glucuronate  (cytosol)
   Genes: 1005411.3.2208_56.peg or 1005411.3.2209_56.peg

75. Donepezil Metabolite M13 beta-glucuronidase
   Donepezil Metabolite M13 + Water -> Donepezil Metabolite M9 + D-glucuronate  (cytosol)
   Genes: 1005411.3.2208_56.peg or 1005411.3.2209_56.peg

76. Donepezil Metabolite M14 beta-glucuronidase
   Donepezil Metabolite M14 + Water -> Donepezil Metabolite M9 + D-glucuronate  (cytosol)
   Genes: 1005411.3.2208_56.peg or 1005411.3.2209_56.peg

77. Etravarine Dihydroxylated Glucuronide beta-glucuronidase
   Etravarine Dihydroxylated Glucuronide + Water -> Etravarine Dihydroxylated (M4, M5, M6) + D-glucuronate + proton  (cytosol)
   Genes: 1005411.3.2208_56.peg or 1005411.3.2209_56.peg

78. Dihydroxyvoriconazole Glucuronide beta-glucuronidase
   Dihydroxyvoriconazole Glucuronide + Water -> Dihydroxyvoriconazole + D-glucuronate + proton  (cytosol)
   Genes: 1005411.3.2208_56.peg or 1005411.3.2209_56.peg

79. Dextrorphan O-Glucuronide beta-glucuronidase
   Dextrorphan O-Glucuronide + Water -> Dextrorphan + D-glucuronate + proton  (cytosol)
   Genes: 1005411.3.2208_56.peg or 1005411.3.2209_56.peg

80. Efavirenz Glucuronide beta-glucuronidase
   Efavirenz Glucuronide + Water -> Efavirenz + D-glucuronate + proton  (cytosol)
   Genes: 1005411.3.2208_56.peg or 1005411.3.2209_56.peg

81. Eltrombopag Glucuronide (M2) beta-glucuronidase
   Eltrombopag Glucuronide (M2) + Water -> Eltrombopag + D-glucuronate + proton  (cytosol)
   Genes: 1005411.3.2208_56.peg or 1005411.3.2209_56.peg

82. Eltrombopag M4 (Glucuronide Conjugate) beta-glucuronidase
   Eltrombopag M4 (Glucuronide Conjugate) + Water -> D-glucuronate + proton + Sb_Y (Intermediate Of M4)  (cytosol)
   Genes: 1005411.3.2208_56.peg or 1005411.3.2209_56.peg

83. Estradiol-17-glucuronide beta-glucuronidase
   17beta-estradiol 3-glucosiduronic acid + Water -> Estradiol c + D-glucuronate + proton  (cytosol)
   Genes: 1005411.3.2208_56.peg or 1005411.3.2209_56.peg

84. Estriol-16-glucuronide beta-glucuronidase
   16-Glucuronide-estriol + Water -> Estriol c + D-glucuronate + proton  (cytosol)
   Genes: 1005411.3.2208_56.peg or 1005411.3.2209_56.peg

85. Estrone-3-glucuronide beta-glucuronidase
   estrone 3-glucosiduronic acid + Water -> Estrone cytosol + D-glucuronate + proton  (cytosol)
   Genes: 1005411.3.2208_56.peg or 1005411.3.2209_56.peg

86. Ezetimibe Glucuronide beta-glucuronidase
   Ezetimibe Glucuronide + Water -> Ezetimibe + D-glucuronate  (cytosol)
   Genes: 1005411.3.2208_56.peg or 1005411.3.2209_56.peg

87. Cytosine Deaminase (5-Fluorocytosine)
   5-Fluorocytosine + Water + proton -> 5-Fluorouracil + Ammonium  (cytosol)
   Genes: 1005411.3.464.peg

88. Cytosine Deaminase (5-Fluorocytosine), periplasmatic
   5-Fluorocytosine + Water + proton -> 5-Fluorouracil + Ammonium  (periplasm)

89. fluvstatin-glucuronide beta-glucuronidase
   fluvstatin-glucuronide + Water -> fluvastatin + D-glucuronate  (cytosol)
   Genes: 1005411.3.2208_56.peg or 1005411.3.2209_56.peg

90. des-isopropyl-dihydro-fluvastatin-tetranor-glucuronide beta-glucuronidase
   des-isopropyl-dihydro-fluvastatin-tetranor-glucuronide + Water -> des-isopropyl-dihydro-fluvastatin-tetranor + D-glucuronate  (cytosol)
   Genes: 1005411.3.2208_56.peg or 1005411.3.2209_56.peg

91. Galantamine Glucuronide beta-glucuronidase
   Galantamine Glucuronide + Water -> D-glucuronate + Galantamine  (cytosol)
   Genes: 1005411.3.2208_56.peg or 1005411.3.2209_56.peg

92. Gemfibrozil 1-O-Beta-Glucuronide beta-glucuronidase
   Gemfibrozil 1-O-Beta-Glucuronide + Water -> D-glucuronate + Gemfibrozil + proton  (cytosol)
   Genes: 1005411.3.2208_56.peg or 1005411.3.2209_56.peg

93. M3 Glucuronide beta-glucuronidase
   M3 Glucuronide + Water -> D-glucuronate + Gemfibrozil M3 (Benzoic Acid Metabolite) + proton  (cytosol)
   Genes: 1005411.3.2208_56.peg or 1005411.3.2209_56.peg

94. M2 Glucuronide beta-glucuronidase
   M2 Glucuronide + Water -> D-glucuronate + Gemfibrozil M2 (Benzyl Alcohol Metabolite) + proton  (cytosol)
   Genes: 1005411.3.2208_56.peg or 1005411.3.2209_56.peg